D-Glutamine and D-glutamate metabolism in Lentilactobacillus parabuchneri
Subsystem of Lactobacillus parabuchneri strain FAM21823 (Tjmoutinho/Lactobacillus), a genome-scale metabolic model of Lentilactobacillus parabuchneri. It holds 3 reactions and 3 genes.
The model file names no subsystems; reactions are grouped by the subsystem or pathway that their identifiers have in BiGG, VMH, KEGG or MetaCyc, so a group may be only a fragment of its pathway.

1. glutamate racemase (rxn00193_c), EC 5.1.1.3
   L-Glutamate <=> D-Glutamate  (cytosol)
   Genes: 152331_._17_._peg_._20 or 152331_._17_._peg_._1426

2. UDP-N-acetylmuramoyl-L-alanine:D-glutamate ligase(ADP-forming) (rxn02008_c), EC 6.3.2.9
   ATP + D-Glutamate + UDP-N-acetylmuramoyl-L-alanine => ADP + Phosphate + H+ + UDP-N-acetylmuramoyl-L-alanyl-D-glutamate  (cytosol)
   Genes: 152331_._17_._peg_._275

3. UDP-N-acetylmuramate:L-alanine ligase (ADP-forming) (rxn02286_c), EC 6.3.2.8
   ATP + L-Alanine + UDP-MurNAc => ADP + Phosphate + H+ + UDP-N-acetylmuramoyl-L-alanine  (cytosol)

Genes: 152331_._17_._peg_._275, 152331_._17_._peg_._20, 152331_._17_._peg_._1426